Pathway: Metabolic pathways - Andreesenella formicacetica (part 3 of 6)
KEGG pathway cfm01100
Organism: Andreesenella formicacetica (Prokaryotes > Bacteria > Clostridia > Andreesenella)
Genes are placed on KEGG's reference pathway by orthology. The organism may not use every step.

Pentose phosphate pathway (Pentose phosphate cycle) (module M00004, partly present):
1) beta-D-Glucose 6-phosphate <=> D-Glucono-1,5-lactone 6-phosphate. beta-D-Glucose 6-phosphate + NADP+ <=> D-Glucono-1,5-lactone 6-phosphate + NADPH + H+ (R02736, EC 1.1.1.363, 1.1.1.49). Catalysed by glucose-6-phosphate 1-dehydrogenase: BJL90_17470. Alternatively: beta-D-Glucose 6-phosphate + NAD+ <=> D-Glucono-1,5-lactone 6-phosphate + NADH + H+ (R10907, EC 1.1.1.363). Catalysed by glucose-6-phosphate 1-dehydrogenase: BJL90_17470.
2) D-Glucono-1,5-lactone 6-phosphate <=> 6-Phospho-D-gluconate. Reaction R02035. No gene is listed for this step.
3) 6-Phospho-D-gluconate <=> D-Ribulose 5-phosphate. 6-Phospho-D-gluconate + NADP+ <=> D-Ribulose 5-phosphate + CO2 + NADPH + H+ (R01528, EC 1.1.1.44). Catalysed by 6-phosphogluconate dehydrogenase: BJL90_17475. Alternatively: 6-Phospho-D-gluconate + NAD+ <=> D-Ribulose 5-phosphate + CO2 + NADH + H+ (R10221, EC 1.1.1.343). Catalysed by 6-phosphogluconate dehydrogenase: BJL90_17475.
4) D-Ribulose 5-phosphate <=> D-Xylulose 5-phosphate. Reaction R01529 (BJL90_16805), as in step 4 of module M00007.
5) From the product of step 3: D-Ribulose 5-phosphate <=> D-Ribose 5-phosphate. Reaction R01056 (BJL90_00855, BJL90_06495), as in step 5 of module M00007.
6) D-Ribose 5-phosphate + D-Xylulose 5-phosphate <=> Sedoheptulose 7-phosphate + D-Glyceraldehyde 3-phosphate. Reaction R01641 (BJL90_00830, BJL90_01970, BJL90_01975), as in step 3 of module M00007.
7) Sedoheptulose 7-phosphate + D-Glyceraldehyde 3-phosphate <=> D-Erythrose 4-phosphate + D-Fructose 6-phosphate. Reaction R08575 (BJL90_06415), as in step 2 of module M00007.
8) D-Erythrose 4-phosphate + D-Xylulose 5-phosphate <=> D-Fructose 6-phosphate + D-Glyceraldehyde 3-phosphate. Reaction R01067 (BJL90_00830, BJL90_01970, BJL90_01975), as in step 1 of module M00007.
9) D-Fructose 6-phosphate <=> alpha-D-Glucose 6-phosphate. Reaction R13199 (BJL90_09920), as in step 2 of module M00001.
10) alpha-D-Glucose 6-phosphate <=> beta-D-Glucose 6-phosphate (R02739, EC 5.3.1.9). Catalysed by glucose-6-phosphate isomerase: BJL90_09920.

Reductive pentose phosphate cycle (Calvin cycle) (module M00165, partly present):
1) CO2 + D-Ribulose 1,5-bisphosphate <=> 3-Phospho-D-glycerate. Reaction R00024. No gene is listed for this step.
2) 3-Phospho-D-glycerate <=> 3-Phospho-D-glyceroyl phosphate. Reaction R01512 (BJL90_19720), as in step 7 of module M00001.
3) 3-Phospho-D-glyceroyl phosphate <=> D-Glyceraldehyde 3-phosphate. Reaction R01061 (BJL90_19725), as in step 6 of module M00001.
4) D-Glyceraldehyde 3-phosphate <=> Glycerone phosphate. Reaction R01015 (BJL90_19715), as in step 5 of module M00001.
5) D-Glyceraldehyde 3-phosphate + Glycerone phosphate <=> D-Fructose 1,6-bisphosphate. Reaction R01068 (BJL90_20860), as in step 4 of module M00001.
6) D-Fructose 1,6-bisphosphate <=> D-Fructose 6-phosphate. D-Fructose 1,6-bisphosphate + H2O <=> D-Fructose 6-phosphate + Orthophosphate (R00762, EC 3.1.3.11). Catalysed by fructose-1,6-bisphosphatase II: BJL90_06420, BJL90_06425.
7) D-Fructose 6-phosphate + D-Glyceraldehyde 3-phosphate <=> D-Erythrose 4-phosphate + D-Xylulose 5-phosphate. Reaction R01067 (BJL90_00830, BJL90_01970, BJL90_01975), as in step 1 of module M00007.
8) D-Erythrose 4-phosphate + Glycerone phosphate <=> Sedoheptulose 1,7-bisphosphate. Sedoheptulose 1,7-bisphosphate <=> Glycerone phosphate + D-Erythrose 4-phosphate (R01829, EC 4.1.2.13). Catalysed by fructose-bisphosphate aldolase, class II: BJL90_20860.
9) From the product of step 7: D-Erythrose 4-phosphate + D-Fructose 6-phosphate <=> Sedoheptulose 7-phosphate + D-Glyceraldehyde 3-phosphate. Reaction R08575 (BJL90_06415), as in step 2 of module M00007.
10) From the product of step 8: Sedoheptulose 1,7-bisphosphate <=> Sedoheptulose 7-phosphate. Reaction R01845. No gene is listed for this step.
11) Sedoheptulose 7-phosphate + D-Glyceraldehyde 3-phosphate <=> D-Ribose 5-phosphate + D-Xylulose 5-phosphate. Reaction R01641 (BJL90_00830, BJL90_01970, BJL90_01975), as in step 3 of module M00007.
12) D-Ribose 5-phosphate <=> D-Ribulose 5-phosphate. Reaction R01056 (BJL90_00855, BJL90_06495), as in step 5 of module M00007.
13) From the product of step 11: D-Xylulose 5-phosphate <=> D-Ribulose 5-phosphate. Reaction R01529 (BJL90_16805), as in step 4 of module M00007.
14) D-Ribulose 5-phosphate <=> D-Ribulose 1,5-bisphosphate. Reaction R01523. No gene is listed for this step.

Tetrahydrofolate biosynthesis, GTP => THF (module M00126, partly present):
1) GTP <=> Formamidopyrimidine nucleoside triphosphate. GTP + H2O <=> Formamidopyrimidine nucleoside triphosphate (R00428, EC 3.5.4.16). Catalysed by GTP cyclohydrolase IA: BJL90_10600.
2) Formamidopyrimidine nucleoside triphosphate <=> 2,5-Diaminopyrimidine nucleoside triphosphate. Formamidopyrimidine nucleoside triphosphate + H2O <=> 2,5-Diaminopyrimidine nucleoside triphosphate + Formate (R05046, EC 3.5.4.16). Catalysed by GTP cyclohydrolase IA: BJL90_10600.
3) 2,5-Diaminopyrimidine nucleoside triphosphate <=> 2,5-Diamino-6-(5'-triphosphoryl-3',4'-trihydroxy-2'-oxopentyl)-amino-4-oxopyrimidine (R05048, EC 3.5.4.16). Catalysed by GTP cyclohydrolase IA: BJL90_10600.
4) 2,5-Diamino-6-(5'-triphosphoryl-3',4'-trihydroxy-2'-oxopentyl)-amino-4-oxopyrimidine <=> 7,8-Dihydroneopterin 3'-triphosphate. 7,8-Dihydroneopterin 3'-triphosphate + H2O <=> 2,5-Diamino-6-(5'-triphosphoryl-3',4'-trihydroxy-2'-oxopentyl)-amino-4-oxopyrimidine (R04639, EC 3.5.4.16). Catalysed by GTP cyclohydrolase IA: BJL90_10600.
5) 7,8-Dihydroneopterin 3'-triphosphate <=> Dihydroneopterin phosphate. Reaction R04638. No gene is listed for this step.
6) Dihydroneopterin phosphate <=> 7,8-Dihydroneopterin. Reaction R04621. No gene is listed for this step.
Alternative to steps 5-6: 7,8-Dihydroneopterin 3'-triphosphate <=> 7,8-Dihydroneopterin. 7,8-Dihydroneopterin 3'-triphosphate + 3 H2O <=> 7,8-Dihydroneopterin + 3 Orthophosphate (R04620, EC 3.1.3.1). Catalysed by alkaline phosphatase: BJL90_09485.
7) 7,8-Dihydroneopterin <=> 6-(Hydroxymethyl)-7,8-dihydropterin. 7,8-Dihydroneopterin <=> Glycolaldehyde + 6-(Hydroxymethyl)-7,8-dihydropterin (R03504, EC 4.1.2.25). Catalysed by 7,8-dihydroneopterin aldolase/epimerase/oxygenase: BJL90_10610.
8) 6-(Hydroxymethyl)-7,8-dihydropterin <=> 6-Hydroxymethyl-7,8-dihydropterin diphosphate. ATP + 6-(Hydroxymethyl)-7,8-dihydropterin <=> AMP + 6-Hydroxymethyl-7,8-dihydropterin diphosphate (R03503, EC 2.7.6.3). Catalysed by 2-amino-4-hydroxy-6-hydroxymethyldihydropteridine diphosphokinase: BJL90_10615.
9) From the product of step 7: 6-(Hydroxymethyl)-7,8-dihydropterin <=> Dihydropteroate. 6-(Hydroxymethyl)-7,8-dihydropterin + 4-Aminobenzoate <=> Dihydropteroate + H2O (R03066, EC 2.5.1.15). Catalysed by dihydropteroate synthase: BJL90_10605.
10) From the product of step 8: 6-Hydroxymethyl-7,8-dihydropterin diphosphate <=> Dihydropteroate. 6-Hydroxymethyl-7,8-dihydropterin diphosphate + 4-Aminobenzoate <=> Diphosphate + Dihydropteroate (R03067, EC 2.5.1.15). Catalysed by dihydropteroate synthase: BJL90_10605.
11) Dihydropteroate <=> Dihydrofolate. ATP + Dihydropteroate + L-Glutamate <=> ADP + Orthophosphate + Dihydrofolate (R02237, EC 6.3.2.12, 6.3.2.17). Catalysed by dihydrofolate synthase / folylpolyglutamate synthase: BJL90_10035.
12) Dihydrofolate <=> Tetrahydrofolate. Reaction R00936 or R00939. No gene is listed for this step.

Lysine biosynthesis, succinyl-DAP pathway, aspartate => lysine (module M00016, partly present):
1) L-Aspartate <=> 4-Phospho-L-aspartate. Reaction R00480 (BJL90_07605, BJL90_09685, BJL90_10530), as in step 1 of module M00017.
2) 4-Phospho-L-aspartate <=> L-Aspartate 4-semialdehyde. Reaction R02291 (BJL90_10510), as in step 2 of module M00017.
3) L-Aspartate 4-semialdehyde <=> (2S,4S)-4-Hydroxy-2,3,4,5-tetrahydrodipicolinate. L-Aspartate 4-semialdehyde + Pyruvate <=> (2S,4S)-4-Hydroxy-2,3,4,5-tetrahydrodipicolinate + H2O (R10147, EC 4.3.3.7). Catalysed by 4-hydroxy-tetrahydrodipicolinate synthase: BJL90_10515, BJL90_19545.
4) (2S,4S)-4-Hydroxy-2,3,4,5-tetrahydrodipicolinate <=> 2,3,4,5-Tetrahydrodipicolinate. 2,3,4,5-Tetrahydrodipicolinate + NAD+ + H2O <=> (2S,4S)-4-Hydroxy-2,3,4,5-tetrahydrodipicolinate + NADH + H+ (R04198, EC 1.17.1.8). Catalysed by 4-hydroxy-tetrahydrodipicolinate reductase: BJL90_10520. Alternatively: 2,3,4,5-Tetrahydrodipicolinate + NADP+ + H2O <=> (2S,4S)-4-Hydroxy-2,3,4,5-tetrahydrodipicolinate + NADPH + H+ (R04199, EC 1.17.1.8). Catalysed by 4-hydroxy-tetrahydrodipicolinate reductase: BJL90_10520.
5) 2,3,4,5-Tetrahydrodipicolinate <=> N-Succinyl-2-L-amino-6-oxoheptanedioate. Succinyl-CoA + 2,3,4,5-Tetrahydrodipicolinate + H2O <=> CoA + N-Succinyl-2-L-amino-6-oxoheptanedioate (R04365, EC 2.3.1.117). Catalysed by 2,3,4,5-tetrahydropyridine-2,6-dicarboxylate N-succinyltransferase: BJL90_10860.
6) N-Succinyl-2-L-amino-6-oxoheptanedioate <=> N-Succinyl-LL-2,6-diaminoheptanedioate. N-Succinyl-LL-2,6-diaminoheptanedioate + 2-Oxoglutarate <=> N-Succinyl-2-L-amino-6-oxoheptanedioate + L-Glutamate (R04475, EC 2.6.1.17). Catalysed by acetylornithine/N-succinyldiaminopimelate aminotransferase: BJL90_09455, BJL90_10535.
7) N-Succinyl-LL-2,6-diaminoheptanedioate <=> LL-2,6-Diaminoheptanedioate. Reaction R02734. No gene is listed for this step.
8) LL-2,6-Diaminoheptanedioate <=> meso-2,6-Diaminoheptanedioate (R02735, EC 5.1.1.7). Catalysed by diaminopimelate epimerase: BJL90_16885.
9) meso-2,6-Diaminoheptanedioate <=> L-Lysine. meso-2,6-Diaminoheptanedioate <=> L-Lysine + CO2 (R00451, EC 4.1.1.20). Catalysed by diaminopimelate decarboxylase: BJL90_03530.

Riboflavin biosynthesis, plants and bacteria, GTP => riboflavin/FMN/FAD (module M00125, partly present):
1) GTP <=> 2,5-Diamino-6-(5-phospho-D-ribosylamino)pyrimidin-4(3H)-one. GTP + 4 H2O <=> Formate + 2,5-Diamino-6-(5-phospho-D-ribosylamino)pyrimidin-4(3H)-one + 2 Orthophosphate (R00425, EC 3.5.4.25). Catalysed by 3,4-dihydroxy 2-butanone 4-phosphate synthase / GTP cyclohydrolase II: BJL90_03420.
2) 2,5-Diamino-6-(5-phospho-D-ribosylamino)pyrimidin-4(3H)-one <=> 5-Amino-6-(5'-phosphoribosylamino)uracil. 2,5-Diamino-6-(5-phospho-D-ribosylamino)pyrimidin-4(3H)-one + H2O <=> 5-Amino-6-(5'-phosphoribosylamino)uracil + Ammonia (R03459, EC 3.5.4.26). Catalysed by diaminohydroxyphosphoribosylaminopyrimidine deaminase / 5-amino-6-(5-phosphoribosylamino)uracil reductase: BJL90_03430.
3) 5-Amino-6-(5'-phosphoribosylamino)uracil <=> 5-Amino-6-(5'-phospho-D-ribitylamino)uracil. 5-Amino-6-(5'-phospho-D-ribitylamino)uracil + NADP+ <=> 5-Amino-6-(5'-phosphoribosylamino)uracil + NADPH + H+ (R03458, EC 1.1.1.193). Catalysed by diaminohydroxyphosphoribosylaminopyrimidine deaminase / 5-amino-6-(5-phosphoribosylamino)uracil reductase: BJL90_03430.
4) 5-Amino-6-(5'-phospho-D-ribitylamino)uracil <=> 5-Amino-6-(1-D-ribitylamino)uracil. Reaction R07280. No gene is listed for this step.
5) New starting compound: D-Ribulose 5-phosphate <=> L-3,4-Dihydroxybutan-2-one 4-phosphate. D-Ribulose 5-phosphate <=> L-3,4-Dihydroxybutan-2-one 4-phosphate + Formate (R07281, EC 4.1.99.12). Catalysed by 3,4-dihydroxy 2-butanone 4-phosphate synthase / GTP cyclohydrolase II: BJL90_03420.
6) 5-Amino-6-(1-D-ribitylamino)uracil + L-3,4-Dihydroxybutan-2-one 4-phosphate <=> 6,7-Dimethyl-8-(D-ribityl)lumazine. 5-Amino-6-(1-D-ribitylamino)uracil + L-3,4-Dihydroxybutan-2-one 4-phosphate <=> 6,7-Dimethyl-8-(D-ribityl)lumazine + 2 H2O + Orthophosphate (R04457, EC 2.5.1.78). Catalysed by 6,7-dimethyl-8-ribityllumazine synthase: BJL90_03415.
7) 6,7-Dimethyl-8-(D-ribityl)lumazine <=> Riboflavin. 2 6,7-Dimethyl-8-(D-ribityl)lumazine <=> Riboflavin + 5-Amino-6-(1-D-ribitylamino)uracil (R00066, EC 2.5.1.9). Catalysed by riboflavin synthase: BJL90_03425.
8) Riboflavin <=> FMN. ATP + Riboflavin <=> ADP + FMN (R00549, EC 2.7.1.26). Catalysed by riboflavin kinase / FMN adenylyltransferase: BJL90_16300.
9) FMN <=> FAD. ATP + FMN <=> Diphosphate + FAD (R00161, EC 2.7.7.2). Catalysed by riboflavin kinase / FMN adenylyltransferase: BJL90_16300.

Methionine salvage pathway (module M00034, partly present):
1) L-Methionine <=> S-Adenosyl-L-methionine. Orthophosphate + Diphosphate + S-Adenosyl-L-methionine <=> ATP + L-Methionine + H2O (R00177, EC 2.5.1.6). Catalysed by S-adenosylmethionine synthetase: BJL90_06845.
2) S-Adenosyl-L-methionine <=> S-Adenosylmethioninamine. Reaction R00178 (BJL90_03605, BJL90_15315), as in step 3 of module M00133.
3) S-Adenosylmethioninamine <=> 5'-Methylthioadenosine. Reaction R01920 (BJL90_08850), as in step 4 of module M00133.
4) 5'-Methylthioadenosine <=> 5-Methylthio-D-ribose. 5'-Methylthioadenosine + H2O <=> Adenine + 5-Methylthio-D-ribose (R01401, EC 3.2.2.9). Catalysed by adenosylhomocysteine nucleosidase: BJL90_16920.
5) 5-Methylthio-D-ribose <=> S-Methyl-5-thio-D-ribose 1-phosphate. ATP + 5-Methylthio-D-ribose <=> ADP + S-Methyl-5-thio-D-ribose 1-phosphate (R04143, EC 2.7.1.100). Catalysed by 5-methylthioribose kinase: BJL90_07425.
Alternative to steps 4-5: 5'-Methylthioadenosine <=> S-Methyl-5-thio-D-ribose 1-phosphate. 5'-Methylthioadenosine + Orthophosphate <=> Adenine + S-Methyl-5-thio-D-ribose 1-phosphate (R01402, EC 2.4.2.28). Catalysed by purine-nucleoside/S-methyl-5'-thioadenosine phosphorylase / adenosine deaminase: BJL90_17105.
6) S-Methyl-5-thio-D-ribose 1-phosphate <=> S-Methyl-5-thio-D-ribulose 1-phosphate (R04420, EC 5.3.1.23). Catalysed by methylthioribose-1-phosphate isomerase: BJL90_08295.
7) S-Methyl-5-thio-D-ribulose 1-phosphate <=> 2,3-Diketo-5-methylthiopentyl-1-phosphate. Reaction R07392. No gene is listed for this step.
8) 2,3-Diketo-5-methylthiopentyl-1-phosphate <=> 2-Hydroxy-3-keto-5-methylthiopentenyl-1-phosphate. Reaction R07393. No gene is listed for this step.
9) 2-Hydroxy-3-keto-5-methylthiopentenyl-1-phosphate <=> 1,2-Dihydroxy-5-(methylthio)pent-1-en-3-one. 2-Hydroxy-3-keto-5-methylthiopentenyl-1-phosphate + H2O <=> 1,2-Dihydroxy-5-(methylthio)pent-1-en-3-one + Orthophosphate (R07394, EC 3.1.3.87). Catalysed by 2-hydroxy-3-keto-5-methylthiopentenyl-1-phosphate phosphatase: BJL90_17295.
10) 1,2-Dihydroxy-5-(methylthio)pent-1-en-3-one <=> 4-Methylthio-2-oxobutanoic acid. Reaction R07364. No gene is listed for this step.
11) 4-Methylthio-2-oxobutanoic acid => L-Methionine. Reaction R07396 or R12507. No gene is listed for this step.

Heme biosynthesis, plants and bacteria, glutamate => heme (module M00121, partly present):
1) L-Glutamate <=> L-Glutamyl-tRNA(Glu). tRNA(Glu) + L-Glutamate + ATP <=> L-Glutamyl-tRNA(Glu) + Diphosphate + AMP (R05578, EC 6.1.1.24). Catalysed by nondiscriminating glutamyl-tRNA synthetase: BJL90_03945.
2) L-Glutamyl-tRNA(Glu) <=> (S)-4-Amino-5-oxopentanoate. L-Glutamyl-tRNA(Glu) + NADPH + H+ <=> (S)-4-Amino-5-oxopentanoate + tRNA(Glu) + NADP+ (R04109, EC 1.2.1.70). Catalysed by glutamyl-tRNA reductase: BJL90_05815.
3) (S)-4-Amino-5-oxopentanoate <=> 5-Aminolevulinate. 5-Aminolevulinate <=> (S)-4-Amino-5-oxopentanoate (R02272, EC 5.4.3.8). Catalysed by glutamate-1-semialdehyde 2,1-aminomutase: BJL90_05840.
4) 5-Aminolevulinate <=> Porphobilinogen. 2 5-Aminolevulinate <=> Porphobilinogen + 2 H2O (R00036, EC 4.2.1.24). Catalysed by porphobilinogen synthase: BJL90_05835.
5) Porphobilinogen <=> Hydroxymethylbilane. 4 Porphobilinogen + H2O <=> Hydroxymethylbilane + 4 Ammonia (R00084, EC 2.5.1.61). Catalysed by hydroxymethylbilane synthase: BJL90_05825.
6) Hydroxymethylbilane <=> Uroporphyrinogen III. Hydroxymethylbilane <=> Uroporphyrinogen III + H2O (R03165, EC 4.2.1.75). Catalysed by uroporphyrinogen III methyltransferase / synthase: BJL90_05830.
7) Uroporphyrinogen III <=> Coproporphyrinogen III. Uroporphyrinogen III <=> Coproporphyrinogen III + 4 CO2 (R03197, EC 4.1.1.37). Catalysed by uroporphyrinogen decarboxylase: BJL90_17490, BJL90_17545.
8) Coproporphyrinogen III <=> Protoporphyrinogen IX. Reaction R03220 or R06895. No gene is listed for this step.
9) Protoporphyrinogen IX <=> Protoporphyrin. Protoporphyrinogen IX + 3 Quinone <=> Protoporphyrin + 3 Hydroquinone (R09489, EC 1.3.5.3). Catalysed by menaquinone-dependent protoporphyrinogen oxidase: BJL90_17795.
10) Protoporphyrin <=> Heme. Reaction R00310. No gene is listed for this step.

C5 isoprenoid biosynthesis, non-mevalonate pathway (module M00096, partly present):
1) D-Glyceraldehyde 3-phosphate + Pyruvate <=> 1-Deoxy-D-xylulose 5-phosphate. Pyruvate + D-Glyceraldehyde 3-phosphate <=> 1-Deoxy-D-xylulose 5-phosphate + CO2 (R05636, EC 2.2.1.7). Catalysed by 1-deoxy-D-xylulose-5-phosphate synthase: BJL90_15185.
2) 1-Deoxy-D-xylulose 5-phosphate <=> 2-C-Methyl-D-erythritol 4-phosphate. 2-C-Methyl-D-erythritol 4-phosphate + NADP+ <=> 1-Deoxy-D-xylulose 5-phosphate + NADPH + H+ (R05688, EC 1.1.1.267). Catalysed by 1-deoxy-D-xylulose-5-phosphate reductoisomerase: BJL90_16365.
3) 2-C-Methyl-D-erythritol 4-phosphate <=> 4-(Cytidine 5'-diphospho)-2-C-methyl-D-erythritol. 2-C-Methyl-D-erythritol 4-phosphate + CTP <=> 4-(Cytidine 5'-diphospho)-2-C-methyl-D-erythritol + Diphosphate (R05633, EC 2.7.7.60). Catalysed by 2-C-methyl-D-erythritol 4-phosphate cytidylyltransferase: BJL90_03965.
4) 4-(Cytidine 5'-diphospho)-2-C-methyl-D-erythritol <=> 2-Phospho-4-(cytidine 5'-diphospho)-2-C-methyl-D-erythritol. 4-(Cytidine 5'-diphospho)-2-C-methyl-D-erythritol + ATP <=> 2-Phospho-4-(cytidine 5'-diphospho)-2-C-methyl-D-erythritol + ADP (R05634, EC 2.7.1.148). Catalysed by 4-diphosphocytidyl-2-C-methyl-D-erythritol kinase: BJL90_04255.
5) 2-Phospho-4-(cytidine 5'-diphospho)-2-C-methyl-D-erythritol <=> 2-C-Methyl-D-erythritol 2,4-cyclodiphosphate. 2-Phospho-4-(cytidine 5'-diphospho)-2-C-methyl-D-erythritol <=> 2-C-Methyl-D-erythritol 2,4-cyclodiphosphate + CMP (R05637, EC 4.6.1.12). Catalysed by 2-C-methyl-D-erythritol 2,4-cyclodiphosphate synthase: BJL90_03960.
6) 2-C-Methyl-D-erythritol 2,4-cyclodiphosphate <=> 1-Hydroxy-2-methyl-2-butenyl 4-diphosphate. 2-C-Methyl-D-erythritol 2,4-cyclodiphosphate + 2 Reduced ferredoxin <=> 1-Hydroxy-2-methyl-2-butenyl 4-diphosphate + H2O + 2 Oxidized ferredoxin (R08689, EC 1.17.7.1). Catalysed by (E)-4-hydroxy-3-methylbut-2-enyl-diphosphate synthase: BJL90_16355. Alternatively: 1-Hydroxy-2-methyl-2-butenyl 4-diphosphate + H2O + Oxidized flavodoxin <=> 2-C-Methyl-D-erythritol 2,4-cyclodiphosphate + Reduced flavodoxin (R10859, EC 1.17.7.3). Catalysed by (E)-4-hydroxy-3-methylbut-2-enyl-diphosphate synthase: BJL90_16355.
7) 1-Hydroxy-2-methyl-2-butenyl 4-diphosphate <=> Isopentenyl diphosphate. 1-Hydroxy-2-methyl-2-butenyl 4-diphosphate + 2 Reduced ferredoxin + 2 H+ <=> Isopentenyl diphosphate + 2 Oxidized ferredoxin + H2O (R05884, EC 1.17.7.4). Catalysed by 4-hydroxy-3-methylbut-2-en-1-yl diphosphate reductase: BJL90_16125.
8) Isopentenyl diphosphate <=> Dimethylallyl diphosphate. Reaction R01123. No gene is listed for this step.

Thiamine biosynthesis, prokaryotes, AIR (+ DXP/tyrosine) => TMP/TPP (module M00127, partly present):
1) Sulfur-carrier protein <=> Adenylyl-[sulfur-carrier protein]. Sulfur-carrier protein + ATP <=> Adenylyl-[sulfur-carrier protein] + Diphosphate (R07459, EC 2.7.7.73). Catalysed by sulfur carrier protein ThiS adenylyltransferase: BJL90_04605.
2) Adenylyl-[sulfur-carrier protein] <=> Thiocarboxy-[sulfur-carrier protein]. [Enzyme]-S-sulfanylcysteine + Adenylyl-[sulfur-carrier protein] + Reduced acceptor <=> AMP + Thiocarboxy-[sulfur-carrier protein] + [Enzyme]-cysteine + Acceptor (R07461, EC 2.8.1.4). Catalysed by tRNA uracil 4-sulfurtransferase: BJL90_13380.
3) New starting compound: L-Tyrosine <=> Iminoglycine. L-Tyrosine + S-Adenosyl-L-methionine + Reduced acceptor <=> Iminoglycine + 4-Cresol + 5'-Deoxyadenosine + L-Methionine + Acceptor (R10246, EC 4.1.99.19). Catalysed by 2-iminoacetate synthase: BJL90_04595.
4) 1-Deoxy-D-xylulose 5-phosphate + Iminoglycine + Thiocarboxy-[sulfur-carrier protein] <=> 2-[(2R,5Z)-2-Carboxy-4-methylthiazol-5(2H)-ylidene]ethyl phosphate. 1-Deoxy-D-xylulose 5-phosphate + Iminoglycine + Thiocarboxy-[sulfur-carrier protein] <=> 2-[(2R,5Z)-2-Carboxy-4-methylthiazol-5(2H)-ylidene]ethyl phosphate + Sulfur-carrier protein + 2 H2O (R10247, EC 2.8.1.10). Catalysed by thiazole synthase: BJL90_04600.
5) 2-[(2R,5Z)-2-Carboxy-4-methylthiazol-5(2H)-ylidene]ethyl phosphate <=> 2-(2-Carboxy-4-methylthiazol-5-yl)ethyl phosphate. Reaction R09977. No gene is listed for this step.
6) New starting compound: Aminoimidazole ribotide <=> 4-Amino-2-methyl-5-(phosphooxymethyl)pyrimidine. Aminoimidazole ribotide + S-Adenosyl-L-methionine <=> 4-Amino-2-methyl-5-(phosphooxymethyl)pyrimidine + 5'-Deoxyadenosine + L-Methionine + Formate + CO (R03472, EC 4.1.99.17). Catalysed by phosphomethylpyrimidine synthase: BJL90_04590.
7) 4-Amino-2-methyl-5-(phosphooxymethyl)pyrimidine <=> 4-Amino-5-hydroxymethyl-2-methylpyrimidine diphosphate. Reaction R04509 (BJL90_17300), as in step 3 of module M00899.
8) 4-Amino-5-hydroxymethyl-2-methylpyrimidine diphosphate + 2-(2-Carboxy-4-methylthiazol-5-yl)ethyl phosphate <=> Thiamin monophosphate. 4-Amino-5-hydroxymethyl-2-methylpyrimidine diphosphate + 2-(2-Carboxy-4-methylthiazol-5-yl)ethyl phosphate <=> Thiamin monophosphate + Diphosphate + CO2 (R10712, EC 2.5.1.3). Catalysed by thiamine-phosphate pyrophosphorylase: BJL90_17290.
9) Thiamin monophosphate <=> Thiamin diphosphate. Reaction R00617. No gene is listed for this step.

Reductive acetyl-CoA pathway (Wood-Ljungdahl pathway) (module M00377, partly present):
1) CO2 <=> CO. CO + H2O + 2 Oxidized ferredoxin <=> CO2 + 2 Reduced ferredoxin + 2 H+ (R07157, EC 1.2.7.4). Catalysed by anaerobic carbon-monoxide dehydrogenase iron sulfur subunit: BJL90_13815, BJL90_18880; anaerobic carbon-monoxide dehydrogenase catalytic subunit: BJL90_04040, BJL90_08730, BJL90_10555, BJL90_11075, BJL90_13810, BJL90_18885.
2) From the substrate of step 1: CO2 <=> Formate. Reaction R00134 or R12754. No gene is listed for this step.
3) Formate + Tetrahydrofolate <=> 10-Formyltetrahydrofolate. Reaction R00943 (BJL90_11085), as in step 4 of module M00140.
4) 10-Formyltetrahydrofolate <=> 5,10-Methenyltetrahydrofolate. Reaction R01655 (BJL90_11095, BJL90_01670, BJL90_11090), as in step 3 of module M00140.
5) 5,10-Methenyltetrahydrofolate <=> 5,10-Methylenetetrahydrofolate. Reaction R01220 (BJL90_11095), as in step 2 of module M00140.
6) 5,10-Methylenetetrahydrofolate <=> 5-Methyltetrahydrofolate. 5-Methyltetrahydrofolate + NAD+ <=> 5,10-Methylenetetrahydrofolate + NADH + H+ (R07168, EC 1.5.1.54). Catalysed by methylenetetrahydrofolate reductase (NADH): BJL90_11105, BJL90_19320.
7) CO + 5-Methyltetrahydrofolate => Tetrahydrofolate + Acetyl-CoA. 5-Methyltetrahydrofolate + Co(I) corrinoid protein + H+ <=> Methyl-Co(III) corrinoid protein + Tetrahydrofolate (R02289, EC 2.1.1.258). Catalysed by 5-methyltetrahydrofolate corrinoid/iron sulfur protein methyltransferase: BJL90_01660, BJL90_02620, BJL90_11130, BJL90_20245. Then: Acetyl-CoA + Co(I) corrinoid protein + H+ <=> CO + Methyl-Co(III) corrinoid protein + CoA (R08433, EC 2.3.1.169). Catalysed by acetyl-CoA synthase: BJL90_11135. Alternatively: Tetrahydrofolate + Acetyl-CoA <=> 5-Methyltetrahydrofolate + CoA + CO (R10243, EC 2.1.1.258, 2.3.1.169). Catalysed by acetyl-CoA decarbonylase/synthase, CODH/ACS complex subunit delta: BJL90_11120; acetyl-CoA decarbonylase/synthase, CODH/ACS complex subunit gamma: BJL90_11125; acetyl-CoA synthase: BJL90_11135; 5-methyltetrahydrofolate corrinoid/iron sulfur protein methyltransferase: BJL90_01660, BJL90_02620, BJL90_11130, BJL90_20245.

Citrate cycle (TCA cycle, Krebs cycle) (module M00009, partly present):
1) Acetyl-CoA + Oxaloacetate <=> Citrate. Reaction R00351. No gene is listed for this step.
2) Citrate <=> Isocitrate. Citrate <=> cis-Aconitate + H2O (R01325, EC 4.2.1.3). Catalysed by aconitate hydratase: BJL90_08380. Then: Isocitrate <=> cis-Aconitate + H2O (R01900, EC 4.2.1.3). Catalysed by aconitate hydratase: BJL90_08380. Alternatively: Citrate <=> Isocitrate (R01324, EC 4.2.1.3). Catalysed by aconitate hydratase: BJL90_08380.
3) Isocitrate <=> 2-Oxoglutarate. Isocitrate + NAD+ <=> 2-Oxoglutarate + CO2 + NADH + H+ (R00709, EC 1.1.1.41). Catalysed by isocitrate dehydrogenase (NAD+): BJL90_08375.
4) 2-Oxoglutarate + Enzyme N6-(lipoyl)lysine => [Dihydrolipoyllysine-residue succinyltransferase] S-succinyldihydrolipoyllysine. Reaction R00621 then R03316 or R01700. No gene is listed for this step.
5) [Dihydrolipoyllysine-residue succinyltransferase] S-succinyldihydrolipoyllysine => Succinyl-CoA + Enzyme N6-(dihydrolipoyl)lysine. Reaction R02570. No gene is listed for this step.
6) Enzyme N6-(dihydrolipoyl)lysine <=> Enzyme N6-(lipoyl)lysine. Reaction R07618 (BJL90_08115, BJL90_11110), as in step 4 of module M00307.
Alternative to steps 4-5: 2-Oxoglutarate <=> Succinyl-CoA. 2 Reduced ferredoxin + Succinyl-CoA + CO2 + 2 H+ <=> 2 Oxidized ferredoxin + 2-Oxoglutarate + CoA (R01197, EC 1.2.7.11, 1.2.7.3). Catalysed by 2-oxoglutarate/2-oxoacid ferredoxin oxidoreductase subunit alpha: BJL90_02985, BJL90_04705; 2-oxoglutarate/2-oxoacid ferredoxin oxidoreductase subunit beta: BJL90_02980, BJL90_04700; 2-oxoglutarate ferredoxin oxidoreductase subunit delta: BJL90_02990, BJL90_04710; 2-oxoglutarate ferredoxin oxidoreductase subunit gamma: BJL90_02975, BJL90_04695.
7) Succinyl-CoA <=> Succinate. Reaction R00405 or R00432 or R00727 or R10343. No gene is listed for this step.
8) Succinate <=> Fumarate. Reaction R02164. No gene is listed for this step.
9) Fumarate <=> (S)-Malate. (S)-Malate <=> Fumarate + H2O (R01082, EC 4.2.1.2). Catalysed by fumarate hydratase subunit alpha: BJL90_02570, BJL90_05630; fumarate hydratase subunit beta: BJL90_02565, BJL90_05635; fumarate hydratase, class II: aspA (BJL90_00980).
10) (S)-Malate <=> Oxaloacetate. Reaction R00342 or R00361. No gene is listed for this step.

Cobalamin biosynthesis, aerobic, uroporphyrinogen III => precorrin 2 => cobyrinate a,c-diamide (module M00925, partly present):
1) Uroporphyrinogen III <=> Precorrin 2. Reaction R03194 (BJL90_05830), as in step 1 of module M00924.
2) Precorrin 2 <=> Precorrin 3A. S-Adenosyl-L-methionine + Precorrin 2 <=> S-Adenosyl-L-homocysteine + Precorrin 3A + H+ (R03948, EC 2.1.1.130). Catalysed by precorrin-2/cobalt-factor-2 C20-methyltransferase: BJL90_05885.
3) Precorrin 3A <=> Precorrin 3B. Reaction R05217. No gene is listed for this step.
4) Precorrin 3B <=> Precorrin 4. S-Adenosyl-L-methionine + Precorrin 3B <=> S-Adenosyl-L-homocysteine + Precorrin 4 (R05180, EC 2.1.1.131). Catalysed by precorrin-3B C17-methyltransferase / cobalt-factor III methyltransferase: BJL90_05900.
5) Precorrin 4 <=> Precorrin 5. S-Adenosyl-L-methionine + Precorrin 4 <=> S-Adenosyl-L-homocysteine + Precorrin 5 (R05181, EC 2.1.1.133). Catalysed by precorrin-4/cobalt-precorrin-4 C11-methyltransferase: BJL90_05890.
6) Precorrin 5 <=> Precorrin 6X. Reaction R05219. No gene is listed for this step.
7) Precorrin 6X <=> Precorrin 6Y. Precorrin 6Y + NADP+ <=> Precorrin 6X + NADPH + H+ (R05150, EC 1.3.1.54). Catalysed by precorrin-6A/cobalt-precorrin-6A reductase: BJL90_05905.
8) Precorrin 6Y <=> Precorrin 8X. Reaction R05149. No gene is listed for this step.
9) Precorrin 8X <=> Hydrogenobyrinate (R05177, EC 5.4.99.61). Catalysed by precorrin-8X/cobalt-precorrin-8 methylmutase: cbiC.
10) Hydrogenobyrinate <=> Hydrogenobyrinate a,c diamide. Hydrogenobyrinate + 2 L-Glutamine + 2 ATP + 2 H2O <=> Hydrogenobyrinate a,c diamide + 2 Orthophosphate + 2 L-Glutamate + 2 ADP (R05224, EC 6.3.5.9). Catalysed by cobyrinic acid a,c-diamide synthase: BJL90_05845.
11) Hydrogenobyrinate a,c diamide <=> Cob(II)yrinate a,c diamide. Reaction R05227. No gene is listed for this step.

PreQ1 biosynthesis, GTP => 7-Aminomethyl-7-deazaguanine (module M00988, partly present):
1) GTP <=> Formamidopyrimidine nucleoside triphosphate. Reaction R00428 (BJL90_10600), as in step 1 of module M00126.
2) Formamidopyrimidine nucleoside triphosphate <=> 2,5-Diaminopyrimidine nucleoside triphosphate. Reaction R05046 (BJL90_10600), as in step 2 of module M00126.
3) 2,5-Diaminopyrimidine nucleoside triphosphate <=> 2,5-Diamino-6-(5'-triphosphoryl-3',4'-trihydroxy-2'-oxopentyl)-amino-4-oxopyrimidine. Reaction R05048 (BJL90_10600), as in step 3 of module M00126.
4) 2,5-Diamino-6-(5'-triphosphoryl-3',4'-trihydroxy-2'-oxopentyl)-amino-4-oxopyrimidine <=> 7,8-Dihydroneopterin 3'-triphosphate. Reaction R04639 (BJL90_10600), as in step 4 of module M00126.
5) 7,8-Dihydroneopterin 3'-triphosphate <=> 6-Carboxy-5,6,7,8-tetrahydropterin. 7,8-Dihydroneopterin 3'-triphosphate + H2O <=> 6-Carboxy-5,6,7,8-tetrahydropterin + Acetaldehyde + Triphosphate (R09959, EC 4.1.2.50). Catalysed by 6-pyruvoyltetrahydropterin/6-carboxytetrahydropterin synthase: BJL90_00165.
6) 6-Carboxy-5,6,7,8-tetrahydropterin <=> 7-Carboxy-7-carbaguanine. 6-Carboxy-5,6,7,8-tetrahydropterin <=> 7-Carboxy-7-carbaguanine + Ammonia (R10002, EC 4.3.99.3). Catalysed by 7-carboxy-7-deazaguanine synthase: BJL90_00140.
7) 7-Carboxy-7-carbaguanine <=> 7-Cyano-7-carbaguanine. 2 ATP + Ammonia + 7-Carboxy-7-carbaguanine <=> 2 AMP + 2 Diphosphate + 7-Cyano-7-carbaguanine (R09978, EC 6.3.4.20). Catalysed by 7-cyano-7-deazaguanine synthase: BJL90_00135.
8) 7-Cyano-7-carbaguanine <=> 7-Aminomethyl-7-carbaguanine. Reaction R07605. No gene is listed for this step.

Pimeloyl-ACP biosynthesis, BioC-BioH pathway, malonyl-ACP => pimeloyl-ACP (module M00572, partly present):
1) Malonyl-[acyl-carrier protein] <=> Malonyl-[acp] methyl ester. Reaction R09543. No gene is listed for this step.
2) Malonyl-[acp] methyl ester <=> 3-Ketoglutaryl-[acp] methyl ester. Malonyl-[acp] methyl ester + Malonyl-[acyl-carrier protein] <=> 3-Ketoglutaryl-[acp] methyl ester + CO2 + Acyl-carrier protein (R10115, EC 2.3.1.179). Catalysed by 3-oxoacyl-[acyl-carrier-protein] synthase II: BJL90_16700.
3) 3-Ketoglutaryl-[acp] methyl ester <=> 3-Hydroxyglutaryl-[acp] methyl ester. 3-Ketoglutaryl-[acp] methyl ester + NADPH + H+ <=> 3-Hydroxyglutaryl-[acp] methyl ester + NADP+ (R10116, EC 1.1.1.100). Catalysed by 3-oxoacyl-[acyl-carrier protein] reductase: BJL90_06955, BJL90_16710, BJL90_20655.
4) 3-Hydroxyglutaryl-[acp] methyl ester <=> Enoylglutaryl-[acp] methyl ester. 3-Hydroxyglutaryl-[acp] methyl ester <=> Enoylglutaryl-[acp] methyl ester + H2O (R10117, EC 4.2.1.59). Catalysed by 3-hydroxyacyl-[acyl-carrier-protein] dehydratase: BJL90_06630.
5) Enoylglutaryl-[acp] methyl ester <=> Glutaryl-[acp] methyl ester. Reaction R10118. No gene is listed for this step.
6) Glutaryl-[acp] methyl ester <=> 3-Ketopimeloyl-[acp] methyl ester. Glutaryl-[acp] methyl ester + Malonyl-[acyl-carrier protein] <=> 3-Ketopimeloyl-[acp] methyl ester + CO2 + Acyl-carrier protein (R10119, EC 2.3.1.179). Catalysed by 3-oxoacyl-[acyl-carrier-protein] synthase II: BJL90_16700.
